A KEGG organism pathway
Organism: Brucella canis Oliveri (Prokaryotes > Bacteria > Alphaproteobacteria > Brucella)
The steps and any description are KEGG's general ones. This genome's genes are matched to them by orthology.

## Genes
rocF (BCOUA_II0900): rocF [K01476; EC 3.5.3.1]
BCOUA_II0100: unnamed protein product [K01581; EC 4.1.1.17]
BCOUA_I1543: unnamed protein product [K00411; EC 7.1.1.8]

This pathway is Efferocytosis - Brucella canis Oliveri.
KEGG pathway bol04148
Class: Cellular Processes > Transport and catabolism
